A KEGG organism pathway
Organism: Enterobacter cloacae subsp. cloacae ATCC 13047 (Prokaryotes > Bacteria > Enterobacteria > Enterobacter) (part 8 of 10)
Projected from a reference pathway through KEGG orthologs, so not all of it need apply to this organism.

Further reactions
* D-Fructose 1-phosphate <=> D-Fructose 1,6-bisphosphate. ATP + D-Fructose 1-phosphate <=> ADP + D-Fructose 1,6-bisphosphate (R13203, EC 2.7.1.56). Catalysed by 1-phosphofructokinase: ECL_03471, ECL_03472.
* D-Mannose <=> D-Mannose 6-phosphate. Protein N(pi)-phospho-L-histidine + D-Mannose <=> Protein histidine + D-Mannose 6-phosphate (R02630, EC 2.7.1.191). Catalysed by mannose PTS system EIIAB component: ECL_01487; mannose PTS system EIIC component: ECL_01486; mannose PTS system EIID component: ECL_01485.
* D-Fructose <=> D-Fructose 1-phosphate. Protein N(pi)-phospho-L-histidine + D-Fructose <=> Protein histidine + D-Fructose 1-phosphate (R03232, EC 2.7.1.202). Catalysed by fructose PTS system EIIBC or EIIC component: ECL_03470.
* alpha-D-Glucose <=> beta-D-Glucose (R01602, EC 5.1.3.3). Catalysed by aldose 1-epimerase: ECL_02981.
* beta-D-Glucose <=> beta-D-Glucose 6-phosphate. ATP + beta-D-Glucose <=> ADP + beta-D-Glucose 6-phosphate (R01600, EC 2.7.1.2). Catalysed by glucokinase: ECL_03726.
* alpha-D-Glucose 6-phosphate <=> alpha-D-Glucose. Protein N(pi)-phospho-L-histidine + D-Glucose <=> Protein histidine + alpha-D-Glucose 6-phosphate (R02738, EC 2.7.1.199). Catalysed by sugar PTS system EIIA component: ECL_03747; glucose PTS system EIICB or EIICBA component: ECL_02535; maltose/glucose PTS system EIICB component: ECL_02278, ECL_02298, ECL_03867, ECL_04110; glucose PTS system EIICBA or EIICB component: ECL_01275.
* CTP <=> CMP. CTP + H2O <=> CMP + Diphosphate (R00515, EC 3.6.1.65, 3.6.1.9, 3.6.1.-). Catalysed by nucleoside triphosphate diphosphatase: ECL_04115; nucleoside triphosphate pyrophosphatase: ECL_04631; (d)CTP diphosphatase: ECL_02458.
* CMP <=> Cytosine. CMP + H2O <=> Cytosine + D-Ribose 5-phosphate (R00510, EC 3.2.2.10). Catalysed by pyrimidine/purine-5'-nucleotide nucleosidase: ECL_04128.
* CMP <=> Cytidine. CMP + H2O <=> Cytidine + Orthophosphate (R00511, EC 3.1.3.5, 3.1.3.-). Catalysed by 5'-nucleotidase: nagD; 5'/3'-nucleotidase: ECL_04092; pyrimidine 5'-nucleotidase: ECL_00785; 5'-nucleotidase / UDP-sugar diphosphatase: ECL_01250.
* Cytidine <=> Uridine. Cytidine + H2O <=> Uridine + Ammonia (R01878, EC 3.5.4.5). Catalysed by cytidine deaminase: ECL_03454.
* Uridine <=> Uracil. Uridine + H2O <=> Uracil + D-Ribose (R01080, EC 3.2.2.3, 3.2.2.8). Catalysed by pyrimidine-specific ribonucleoside hydrolase: ECL_03052.
* Uracil <=> Cytosine. Cytosine + H2O <=> Uracil + Ammonia (R00974, EC 3.5.4.1). Catalysed by cytosine/creatinine deaminase: ECL_04741.
* Cytidine <=> Cytosine. Cytidine + H2O <=> Cytosine + D-Ribose (R02137, EC 3.2.2.8). Catalysed by pyrimidine-specific ribonucleoside hydrolase: ECL_03052.
* Cytidine <=> Cytosine. Cytidine + Orthophosphate <=> Cytosine + alpha-D-Ribose 1-phosphate (R02296, EC 2.4.2.2). Catalysed by purine/pyrimidine-nucleoside phosphorylase: ECL_01149.
* CMP <=> Cytidine. ATP + Cytidine <=> ADP + CMP (R00513, EC 2.7.1.48). Catalysed by uridine kinase: ECL_03389.
* CMP <=> Cytidine. UTP + Cytidine <=> UDP + CMP (R00516). Catalysed by uridine kinase: ECL_03389.
* CMP <=> Cytidine. GTP + Cytidine <=> GDP + CMP (R00517, EC 2.7.1.48). Catalysed by uridine kinase: ECL_03389.
* CMP <=> Cytidine. dATP + Cytidine <=> dADP + CMP (R01548). Catalysed by uridine kinase: ECL_03389.
* CMP <=> Cytidine. dGTP + Cytidine <=> dGDP + CMP (R02091). Catalysed by uridine kinase: ECL_03389.
* CMP <=> Cytidine. dCTP + Cytidine <=> dCDP + CMP (R02371). Catalysed by uridine kinase: ECL_03389.
* CMP <=> Cytidine. dUTP + Cytidine <=> dUDP + CMP (R02372). Catalysed by uridine kinase: ECL_03389.
* CDP <=> CMP. ATP + CMP <=> ADP + CDP (R00512, EC 2.7.4.25). Catalysed by CMP/dCMP kinase: ECL_02744.
* dCTP <=> dCMP. dCTP + H2O <=> dCMP + Diphosphate (R01668, EC 3.6.1.65). Catalysed by (d)CTP diphosphatase: ECL_02458.
* dCTP <=> dUTP. dCTP + H2O <=> dUTP + Ammonia (R02325, EC 3.5.4.13). Catalysed by dCTP deaminase: ECL_03388.
* dUDP <=> dUMP. ATP + dUMP <=> ADP + dUDP (R02098, EC 2.7.4.9). Catalysed by dTMP kinase: ECL_02538.
* dUTP <=> UTP. UTP + Formate <=> dUTP + CO2 + H2O (R11635, EC 1.1.98.6). Catalysed by ribonucleoside-triphosphate reductase (formate): ECL_00656.
* CTP <=> dCTP. CTP + Formate <=> dCTP + CO2 + H2O (R11636, EC 1.1.98.6). Catalysed by ribonucleoside-triphosphate reductase (formate): ECL_00656.
* Cadaverine <=> 5-Aminopentanal. Cadaverine + H2O + Oxygen <=> 5-Aminopentanal + Ammonia + Hydrogen peroxide (R06740, EC 1.4.3.21). Catalysed by primary-amine oxidase: ECL_02157.
* L-Serine <=> D-Serine (R00589, EC 5.1.1.10). Catalysed by amino-acid racemase: ECL_04167.
* D-Serine <=> Pyruvate. D-Serine <=> Pyruvate + Ammonia (R00221, EC 4.3.1.18). Catalysed by D-serine dehydratase: ECL_00023.
* L-Serine <=> Dehydroalanine. L-Serine <=> Dehydroalanine + H2O (R00590, EC 4.3.1.17). Catalysed by L-serine dehydratase: ECL_01490, ECL_04130.
* L-Serine <=> L-Cysteine. L-Serine + Hydrogen sulfide <=> L-Cysteine + H2O (R00891, EC 4.2.1.22). Catalysed by cystathionine beta-synthase: ECL_02360.
* L-Serine <=> 5,10-Methylenetetrahydromethanopterin. L-Serine + 5,6,7,8-Tetrahydromethanopterin <=> 5,10-Methylenetetrahydromethanopterin + Glycine + H2O (R09099, EC 2.1.2.1). Catalysed by glycine hydroxymethyltransferase: ECL_03888.
* D-Glycerate <=> 2-Hydroxy-3-oxopropanoate. D-Glycerate + NAD+ <=> 2-Hydroxy-3-oxopropanoate + NADH + H+ (R01745, EC 1.1.1.60). Catalysed by 2-hydroxy-3-oxopropionate reductase: ECL_04514.
* D-Glycerate <=> 2-Hydroxy-3-oxopropanoate. D-Glycerate + NADP+ <=> 2-Hydroxy-3-oxopropanoate + NADPH + H+ (R01747, EC 1.1.1.60). Catalysed by 2-hydroxy-3-oxopropionate reductase: ECL_04514.
* Chitin <=> N-Acetyl-D-glucosamine. Chitin + H2O <=> N-Acetyl-D-glucosamine + Chitin (R01206, EC 3.2.1.14). Catalysed by chitinase: ECL_02467, ECL_02787.
* Chitin <=> Chitobiose. Chitin + H2O <=> Chitobiose + Chitin (R02334, EC 3.2.1.14). Catalysed by chitinase: ECL_02467, ECL_02787.
* Chitobiose <=> N-Acetyl-D-glucosamine. Chitobiose + H2O <=> 2 N-Acetyl-D-glucosamine (R00022, EC 3.2.1.52). Catalysed by beta-N-acetylhexosaminidase: ECL_02529; hexosaminidase: ECL_00661.
* Uroporphyrinogen I <=> Coproporphyrinogen I. Uroporphyrinogen I <=> Coproporphyrinogen I + 4 CO2 (R04972, EC 4.1.1.37). Catalysed by uroporphyrinogen decarboxylase: ECL_00258.
* Heme <=> Heme O. Heme + H2O + trans,trans-Farnesyl diphosphate <=> Heme O + Diphosphate (R07411, EC 2.5.1.141). Catalysed by heme o synthase: ECL_01185.
* Hydroxyproline <=> L-1-Pyrroline-3-hydroxy-5-carboxylate. Hydroxyproline + NAD+ <=> L-1-Pyrroline-3-hydroxy-5-carboxylate + NADH + H+ (R03291, EC 1.5.1.2). Catalysed by pyrroline-5-carboxylate reductase: ECL_01144.
* Hydroxyproline <=> L-1-Pyrroline-3-hydroxy-5-carboxylate. Hydroxyproline + NADP+ <=> L-1-Pyrroline-3-hydroxy-5-carboxylate + NADPH + H+ (R03293, EC 1.5.1.2). Catalysed by pyrroline-5-carboxylate reductase: ECL_01144.
* alpha-D-Ribose 1-phosphate <=> D-Ribose 5-phosphate (R01057, EC 5.4.2.2, 5.4.2.7). Catalysed by phosphoglucomutase: ECL_03027; phosphopentomutase: ECL_00795.
* UMP <=> UTP. UTP + H2O <=> UMP + Diphosphate (R00662, EC 3.6.1.9, 3.6.1.-). Catalysed by nucleoside triphosphate diphosphatase: ECL_04115; nucleoside triphosphate pyrophosphatase: ECL_04631; UTP pyrophosphatase: ECL_04487.
* UMP <=> Uridine. UMP + H2O <=> Uridine + Orthophosphate (R00963, EC 3.1.3.5, 3.1.3.-). Catalysed by 5'-nucleotidase: nagD; 5'/3'-nucleotidase: ECL_04092; pyrimidine 5'-nucleotidase: ECL_00785; 5'-nucleotidase / UDP-sugar diphosphatase: ECL_01250.
* UMP <=> Uracil. UMP + Diphosphate <=> Uracil + 5-Phospho-alpha-D-ribose 1-diphosphate (R00966, EC 2.4.2.9). Catalysed by uracil phosphoribosyltransferase: ECL_03788.
* UMP <=> Uridine. UTP + Uridine <=> UDP + UMP (R00967). Catalysed by uridine kinase: ECL_03389.
* UMP <=> Uridine. GTP + Uridine <=> GDP + UMP (R00968, EC 2.7.1.48). Catalysed by uridine kinase: ECL_03389.
* UMP <=> Uridine. ITP + Uridine <=> IDP + UMP (R00970). Catalysed by uridine kinase: ECL_03389.
* UMP <=> Uridine. dGTP + Uridine <=> dGDP + UMP (R01880). Catalysed by uridine kinase: ECL_03389.
* UMP <=> Uridine. dTTP + Uridine <=> dTDP + UMP (R02097). Catalysed by uridine kinase: ECL_03389.
* UMP <=> Uridine. dCTP + Uridine <=> dCDP + UMP (R02327). Catalysed by uridine kinase: ECL_03389.
* UMP <=> Uridine. dUTP + Uridine <=> dUDP + UMP (R02332). Catalysed by uridine kinase: ECL_03389.
* UMP <=> Uracil. UMP + H2O <=> Uracil + D-Ribose 5-phosphate (R12955, EC 3.2.2.10). Catalysed by pyrimidine/purine-5'-nucleotide nucleosidase: ECL_04128.
* Riboflavin <=> FMN. FMN + H2O <=> Riboflavin + Orthophosphate (R00548, EC 3.1.3.102, 3.1.3.2). Catalysed by acid phosphatase (class B): ECL_00313; FMN hydrolase / 5-amino-6-(5-phospho-D-ribitylamino)uracil phosphatase: ECL_02874; FMN hydrolase / 5-amino-6-(5-phospho-D-ribitylamino)uracil phosphatase: ECL_04979.
* Thiamin diphosphate <=> Thiamin monophosphate. Thiamin diphosphate + H2O <=> Thiamin monophosphate + Orthophosphate (R00615, EC 3.6.1.-). Catalysed by ribosome biogenesis GTPase / thiamine phosphate phosphatase: ECL_00562.
* Thiamin diphosphate <=> Thiamin triphosphate. Thiamin diphosphate + ADP <=> Thiamin triphosphate + AMP (R11319, EC 2.7.4.3). Catalysed by adenylate kinase: ECL_01245.
* Inositol 1-phosphate <=> myo-Inositol. Inositol 1-phosphate + H2O <=> myo-Inositol + Orthophosphate (R01185, EC 3.1.3.25). Catalysed by myo-inositol-1(or 4)-monophosphatase: ECL_03882.
* myo-Inositol <=> 2,4,6/3,5-Pentahydroxycyclohexanone. myo-Inositol + NAD+ <=> 2,4,6/3,5-Pentahydroxycyclohexanone + NADH + H+ (R01183, EC 1.1.1.18). Catalysed by myo-inositol 2-dehydrogenase / D-chiro-inositol 1-dehydrogenase: iolG (ECL_03807).
* 2,4,6/3,5-Pentahydroxycyclohexanone <=> 3D-3,5/4-Trihydroxycyclohexane-1,2-dione. 2,4,6/3,5-Pentahydroxycyclohexanone <=> 3D-3,5/4-Trihydroxycyclohexane-1,2-dione + H2O (R02782, EC 4.2.1.44). Catalysed by inosose dehydratase: iolE (ECL_03801).
* 3D-3,5/4-Trihydroxycyclohexane-1,2-dione <=> 5-Deoxy-D-glucuronate. 3D-3,5/4-Trihydroxycyclohexane-1,2-dione + H2O <=> 5-Deoxy-D-glucuronate (R08603, EC 3.7.1.22). Catalysed by 3D-(3,5/4)-trihydroxycyclohexane-1,2-dione acylhydrolase (decyclizing): iolD (ECL_03808).
* 5-Deoxy-D-glucuronate <=> 2-Deoxy-5-keto-D-gluconic acid (R08503, EC 5.3.1.30). Catalysed by 5-deoxy-glucuronate isomerase: iolB (ECL_03800).
* Menaquinone <=> Menaquinol. Menaquinone + H+ + NADH <=> Menaquinol + NAD+ (R02964, EC 1.6.5.2). Catalysed by NAD(P)H dehydrogenase (quinone): ECL_02110; NAD(P)H dehydrogenase (quinone): ECL_02631; NAD(P)H dehydrogenase (quinone): ECL_00609.
* 2-Polyprenyl-6-methoxyphenol <=> 2-Polyprenyl-6-methoxy-1,4-benzoquinone. 2-Polyprenyl-6-methoxyphenol + Oxygen <=> 2-Polyprenyl-6-methoxy-1,4-benzoquinone + H2O (R08773, EC 1.14.13.-). Catalysed by 2-octaprenyl-6-methoxyphenol hydroxylase: ECL_04234.
* 2-Polyprenyl-6-methoxy-1,4-benzoquinone <=> 2-Polyprenyl-3-methyl-6-methoxy-1,4-benzoquinone. 2-Polyprenyl-6-methoxy-1,4-benzoquinone + S-Adenosyl-L-methionine <=> 2-Polyprenyl-3-methyl-6-methoxy-1,4-benzoquinone + S-Adenosyl-L-homocysteine (R08774). Catalysed by demethylmenaquinone methyltransferase / 2-methoxy-6-polyprenyl-1,4-benzoquinol methylase: ECL_04962.
* 2-Polyprenyl-3-methyl-6-methoxy-1,4-benzoquinone <=> 2-Polyprenyl-3-methyl-5-hydroxy-6-methoxy-1,4-benzoquinone. 2-Polyprenyl-3-methyl-6-methoxy-1,4-benzoquinone + Reduced acceptor + Oxygen <=> 2-Polyprenyl-3-methyl-5-hydroxy-6-methoxy-1,4-benzoquinone + Acceptor + H2O (R08775, EC 1.14.13.-). Catalysed by 3-demethoxyubiquinol 3-hydroxylase: ECL_03042.
* Links Ubiquinol and Ubiquinone. 2 Ubiquinol + Oxygen + 4 H+ <=> 2 Ubiquinone + 2 H2O + 4 H+ (R11325, EC 7.1.1.7). Catalysed by cytochrome bd ubiquinol oxidase subunit I: ECL_01845, cydA (ECL_02047), ECL_02999; cytochrome bd ubiquinol oxidase subunit II: ECL_01844, cydB (ECL_02048), ECL_02998.
* Links Ubiquinol and Ubiquinone. 2 Ubiquinol + Oxygen + 8 H+ <=> 2 Ubiquinone + 2 H2O + 8 H+ (R11335, EC 7.1.1.3). Catalysed by cytochrome o ubiquinol oxidase subunit II: cyoA (ECL_01189); cytochrome o ubiquinol oxidase subunit I: cyoB (ECL_01188).
* L-Homocysteine <=> L-Methionine. S-Methyl-L-methionine + L-Homocysteine <=> 2 L-Methionine (R11063, EC 2.1.1.10). Catalysed by homocysteine S-methyltransferase: ECL_01102.
* meso-2,6-Diaminoheptanedioate <=> UDP-N-acetylmuramoyl-L-alanyl-gamma-D-glutamyl-meso-2,6-diaminopimelate. ATP + UDP-N-acetylmuramoyl-L-alanyl-D-glutamate + meso-2,6-Diaminoheptanedioate <=> ADP + Orthophosphate + UDP-N-acetylmuramoyl-L-alanyl-gamma-D-glutamyl-meso-2,6-diaminopimelate (R02788, EC 6.3.2.13). Catalysed by UDP-N-acetylmuramoyl-L-alanyl-D-glutamate--2,6-diaminopimelate ligase: ECL_00882.
* UDP-N-acetylmuramoyl-L-alanyl-gamma-D-glutamyl-meso-2,6-diaminopimelate <=> UDP-N-acetylmuramoyl-L-alanyl-D-glutamyl-6-carboxy-L-lysyl-D-alanyl-D-alanine. ATP + UDP-N-acetylmuramoyl-L-alanyl-gamma-D-glutamyl-meso-2,6-diaminopimelate + D-Alanyl-D-alanine <=> ADP + Orthophosphate + UDP-N-acetylmuramoyl-L-alanyl-D-glutamyl-6-carboxy-L-lysyl-D-alanyl-D-alanine (R04617, EC 6.3.2.10). Catalysed by UDP-N-acetylmuramoyl-tripeptide--D-alanyl-D-alanine ligase: ECL_00883.
* UDP-N-acetylmuramoyl-L-alanyl-D-glutamyl-6-carboxy-L-lysyl-D-alanyl-D-alanine <=> Undecaprenyl-diphospho-N-acetylmuramoyl-L-alanyl-D-glutamyl-meso-2,6-diaminopimeloyl-D-alanyl-D-alanine. UDP-N-acetylmuramoyl-L-alanyl-D-glutamyl-6-carboxy-L-lysyl-D-alanyl-D-alanine + di-trans,poly-cis-Undecaprenyl phosphate <=> UMP + Undecaprenyl-diphospho-N-acetylmuramoyl-L-alanyl-D-glutamyl-meso-2,6-diaminopimeloyl-D-alanyl-D-alanine (R05630, EC 2.7.8.13). Catalysed by phospho-N-acetylmuramoyl-pentapeptide-transferase: ECL_00884.
* Undecaprenyl-diphospho-N-acetylmuramoyl-L-alanyl-D-glutamyl-meso-2,6-diaminopimeloyl-D-alanyl-D-alanine <=> Undecaprenyl-diphospho-N-acetylmuramoyl-(N-acetylglucosamine)-L-alanyl-D-glutamyl-meso-2,6-diaminopimeloyl-D-alanyl-D-alanine. Undecaprenyl-diphospho-N-acetylmuramoyl-L-alanyl-D-glutamyl-meso-2,6-diaminopimeloyl-D-alanyl-D-alanine + UDP-N-acetyl-alpha-D-glucosamine <=> Undecaprenyl-diphospho-N-acetylmuramoyl-(N-acetylglucosamine)-L-alanyl-D-glutamyl-meso-2,6-diaminopimeloyl-D-alanyl-D-alanine + UDP (R05032, EC 2.4.1.227). Catalysed by UDP-N-acetylglucosamine--N-acetylmuramyl-(pentapeptide) pyrophosphoryl-undecaprenol N-acetylglucosamine transferase: ECL_00887.
* UDP-glucose <=> D-Glucose 1-phosphate. UDP-glucose + H2O <=> UMP + D-Glucose 1-phosphate (R00287, EC 3.6.1.9). Catalysed by nucleoside triphosphate diphosphatase: ECL_04115.
* Sucrose <=> D-Glucose + D-Fructose. Sucrose + H2O <=> D-Fructose + D-Glucose (R00801, EC 3.2.1.20, 3.2.1.26). Catalysed by alpha-glucosidase: ECL_01159, ECL_02902; beta-fructofuranosidase: ECL_01932.
* alpha,alpha-Trehalose <=> D-Glucose. alpha,alpha-Trehalose + H2O <=> 2 D-Glucose (R00010, EC 3.2.1.28). Catalysed by alpha,alpha-trehalase: ECL_01521, ECL_04918.
* UDP-glucose <=> alpha,alpha'-Trehalose 6-phosphate. UDP-glucose + alpha-D-Glucose 6-phosphate <=> UDP + alpha,alpha'-Trehalose 6-phosphate (R02737, EC 2.4.1.15). Catalysed by trehalose 6-phosphate synthase: otsA (ECL_01398).
* alpha,alpha'-Trehalose 6-phosphate <=> D-Glucose. H2O + alpha,alpha'-Trehalose 6-phosphate <=> D-Glucose + D-Glucose 6-phosphate (R00837, EC 3.2.1.122, 3.2.1.93). Catalysed by trehalose-6-phosphate hydrolase: ECL_00657; maltose-6'-phosphate glucosidase: ECL_00020, ECL_03868.
* alpha,alpha'-Trehalose 6-phosphate <=> alpha,alpha-Trehalose. alpha,alpha'-Trehalose 6-phosphate + H2O <=> alpha,alpha-Trehalose + Orthophosphate (R02778, EC 3.1.3.12). Catalysed by trehalose 6-phosphate phosphatase: otsB (ECL_01397).
* UDP-glucose <=> Cellulose. UDP-glucose + Cellulose <=> UDP + Cellulose (R02889, EC 2.4.1.12). Catalysed by cellulose synthase (UDP-forming): ECL_04938.
* Cellobiose <=> D-Glucose. Cellobiose + H2O <=> 2 D-Glucose (R00306, EC 3.2.1.21). Catalysed by beta-glucosidase: ECL_02390, ECL_03442.
* Cellodextrin <=> Cellobiose. Cellodextrin + (n-2) H2O <=> (n-2) D-Glucose + Cellobiose (R02887, EC 3.2.1.21). Catalysed by beta-glucosidase: ECL_02390, ECL_03442.
* beta-D-Glucoside <=> D-Glucose. beta-D-Glucoside + H2O <=> D-Glucose + ROH (R03527, EC 3.2.1.21). Catalysed by beta-glucosidase: ECL_02390, ECL_03442.
* D-Glucuronolactone <=> D-Glucarate. D-Glucuronolactone + NAD+ + 2 H2O <=> D-Glucarate + NADH + H+ (R02957, EC 1.2.1.3). Catalysed by aldehyde dehydrogenase (NAD+): ECL_00728.
* D-Glucarate <=> 5-Dehydro-4-deoxy-D-glucarate. D-Glucarate <=> 5-Dehydro-4-deoxy-D-glucarate + H2O (R02752, EC 4.2.1.40). Catalysed by glucarate dehydratase: ECL_04120.
* 5-Dehydro-4-deoxy-D-glucarate <=> 2-Hydroxy-3-oxopropanoate. 5-Dehydro-4-deoxy-D-glucarate <=> Pyruvate + 2-Hydroxy-3-oxopropanoate (R02754, EC 4.1.2.20). Catalysed by 2-dehydro-3-deoxyglucarate aldolase: ECL_04515.
* D-Glucarate <=> 2-Dehydro-3-deoxy-D-glucarate. D-Glucarate <=> 2-Dehydro-3-deoxy-D-glucarate + H2O (R08056, EC 4.2.1.40). Catalysed by glucarate dehydratase: ECL_04120.
* L-Gulonate <=> D-Fructuronate. L-Gulonate + NAD+ <=> D-Fructuronate + NADH + H+ (R10848, EC 1.1.1.380). Catalysed by L-gulonate 5-dehydrogenase: ECL_02182.
* 3-Dehydro-L-gulonate <=> (4R,5S)-4,5,6-Trihydroxy-2,3-dioxohexanoate. 3-Dehydro-L-gulonate + NAD+ <=> (4R,5S)-4,5,6-Trihydroxy-2,3-dioxohexanoate + NADH + H+ (R02637, EC 1.1.1.130). Catalysed by 3-dehydro-L-gulonate 2-dehydrogenase: ECL_00191.
* 3-Dehydro-L-gulonate <=> (4R,5S)-4,5,6-Trihydroxy-2,3-dioxohexanoate. 3-Dehydro-L-gulonate + NADP+ <=> (4R,5S)-4,5,6-Trihydroxy-2,3-dioxohexanoate + NADPH + H+ (R02639, EC 1.1.1.130). Catalysed by 3-dehydro-L-gulonate 2-dehydrogenase: ECL_00191.
* 3-Dehydro-L-gulonate <=> 3-Dehydro-L-gulonate 6-phosphate. 3-Dehydro-L-gulonate + ATP <=> 3-Dehydro-L-gulonate 6-phosphate + ADP (R07127, EC 2.7.1.53). Catalysed by L-xylulokinase: ECL_00187.
* L-Xylulose <=> L-Xylulose 5-phosphate. ATP + L-Xylulose <=> ADP + L-Xylulose 5-phosphate (R01901, EC 2.7.1.53). Catalysed by L-xylulokinase: ECL_00187.
* L-Xylulose <=> L-Xylulose 1-phosphate. ATP + L-Xylulose <=> ADP + L-Xylulose 1-phosphate (R01902, EC 2.7.1.5). Catalysed by rhamnulokinase: ECL_05072.
* L-Xylulose 1-phosphate <=> Glycolaldehyde. L-Xylulose 1-phosphate <=> Glycerone phosphate + Glycolaldehyde (R01785, EC 4.1.2.19). Catalysed by rhamnulose-1-phosphate aldolase: ECL_05074.
* L-Arabinose <=> L-Ribulose (R01761, EC 5.3.1.4). Catalysed by L-arabinose isomerase: ECL_00858.
* O-Succinyl-L-homoserine <=> 2-Oxobutanoate. O-Succinyl-L-homoserine + H2O <=> 2-Oxobutanoate + Succinate + Ammonia (R00999, EC 2.5.1.48). Catalysed by cystathionine gamma-synthase: ECL_05039.
* O-Succinyl-L-homoserine <=> L-Homocysteine. O-Succinyl-L-homoserine + Hydrogen sulfide <=> L-Homocysteine + Succinate (R01288, EC 2.5.1.48). Catalysed by cystathionine gamma-synthase: ECL_05039.
* Indolepyruvate <=> Indole-3-acetaldehyde. Indolepyruvate <=> Indole-3-acetaldehyde + CO2 (R01974, EC 4.1.1.74). Catalysed by indolepyruvate decarboxylase: ECL_03728.
* Indole-3-acetaldehyde <=> Indole-3-acetate. Indole-3-acetaldehyde + NAD+ + H2O <=> Indole-3-acetate + NADH + H+ (R02678, EC 1.2.1.3). Catalysed by aldehyde dehydrogenase (NAD+): ECL_00728.
* Phenylacetyl-CoA <=> Phenylacetic acid. Phenylacetyl-CoA + H2O <=> Phenylacetic acid + CoA (R09840, EC 3.1.2.-). Catalysed by acyl-CoA thioesterase: ECL_02145.
* 3,4-Dihydroxyphenylacetaldehyde <=> 3,4-Dihydroxyphenylacetate. 3,4-Dihydroxyphenylacetaldehyde + NAD+ + H2O <=> 3,4-Dihydroxyphenylacetate + NADH + H+ (R03300, EC 1.2.1.39). Catalysed by phenylacetaldehyde dehydrogenase: ECL_02160.
* 3-Hydroxyanthranilate <=> Cinnavalininate. 2 3-Hydroxyanthranilate + 4 Oxygen <=> Cinnavalininate + 2 Superoxide + 2 Hydrogen peroxide + 2 H+ (R02670, EC 1.11.1.21, 1.11.1.6). Catalysed by catalase: ECL_02433; catalase-peroxidase: ECL_05036.
* Nicotinate D-ribonucleotide <=> Nicotinate. Nicotinate D-ribonucleotide + Diphosphate + ADP + Orthophosphate <=> Nicotinate + 5-Phospho-alpha-D-ribose 1-diphosphate + ATP + H2O + H+ (R01724, EC 6.3.4.21). Catalysed by nicotinate phosphoribosyltransferase: ECL_02722.
* Nicotinate <=> Nicotinamide. Nicotinamide + H2O <=> Nicotinate + Ammonia (R01268, EC 3.5.1.19). Catalysed by nicotinamidase/pyrazinamidase: ECL_02466.
* Nicotinate D-ribonucleotide <=> Deamino-NAD+. Deamino-NAD+ + H2O <=> AMP + Nicotinate D-ribonucleotide (R03004, EC 3.6.1.22, 3.6.1.9). Catalysed by NAD+ diphosphatase: ECL_00257; nucleoside triphosphate diphosphatase: ECL_04115.
* Nicotinate D-ribonucleotide <=> Nicotinate D-ribonucleoside. Nicotinate D-ribonucleotide + H2O <=> Nicotinate D-ribonucleoside + Orthophosphate (R03346, EC 3.1.3.5). Catalysed by 5'-nucleotidase: nagD; 5'/3'-nucleotidase: ECL_04092; 5'-nucleotidase / UDP-sugar diphosphatase: ECL_01250.
* Nicotinate D-ribonucleoside <=> Nicotinate. Nicotinate D-ribonucleoside + Orthophosphate <=> Nicotinate + alpha-D-Ribose 1-phosphate + H+ (R02295, EC 2.4.2.1). Catalysed by purine-nucleoside phosphorylase: ECL_00796.
* NAD+ <=> NADP+. ATP + NAD+ <=> ADP + NADP+ (R00104, EC 2.7.1.23). Catalysed by NAD+ kinase: ECL_03948.
* NAD+ <=> NADP+. NADPH + NAD+ <=> NADP+ + NADH (R00112, EC 1.6.1.1). Catalysed by NAD(P) transhydrogenase: ECL_05026.
* NAD+ <=> Nicotinamide. NAD+ + Histone N6-acetyl-L-lysine + H2O <=> Nicotinamide + Histone-L-lysine + O-Acetyl-ADP-ribose + H+ (R10633, EC 2.3.1.286). Catalysed by NAD-dependent protein deacetylase/lipoamidase: ECL_02516.
* NAD+ <=> Nicotinamide. NAD+ + Protein N6-acetyl-L-lysine + H2O <=> Nicotinamide + Protein lysine + O-Acetyl-ADP-ribose + H+ (R10634, EC 2.3.1.286). Catalysed by NAD-dependent protein deacetylase/lipoamidase: ECL_02516.
* NAD+ <=> NADP+. NADPH + NAD+ + H+ <=> NADP+ + NADH + H+ (R13176, EC 7.1.1.1). Catalysed by proton-translocating NAD(P)+ transhydrogenase subunit alpha: ECL_02264; proton-translocating NAD(P)+ transhydrogenase subunit beta: ECL_02263.
* dGDP <=> dGTP. dGTP + Pyruvate <=> dGDP + Phosphoenolpyruvate (R01858, EC 2.7.1.40). Catalysed by pyruvate kinase: ECL_01444, ECL_02362.
* dGDP <=> dGMP. ATP + dGMP <=> ADP + dGDP (R02090, EC 2.7.4.8). Catalysed by guanylate kinase: ECL_00113.
* dCDP <=> dCMP. ATP + dCMP <=> ADP + dCDP (R01665, EC 2.7.4.25). Catalysed by CMP/dCMP kinase: ECL_02744.
* 2-(alpha-D-Mannosyl)-3-phosphoglycerate <=> 2-O-(alpha-D-Mannosyl)-D-glycerate. 2-(alpha-D-Mannosyl)-3-phosphoglycerate + H2O <=> 2-O-(alpha-D-Mannosyl)-D-glycerate + Orthophosphate (R05790, EC 3.1.3.70). Catalysed by mannosyl-3-phosphoglycerate phosphatase: ECL_03236.
* L-Alanine <=> D-Alanine (R00401, EC 5.1.1.1). Catalysed by alanine racemase: ECL_00311, ECL_01514.
* Formate <=> CO2. Formate + NAD+ <=> H+ + CO2 + NADH (R00519, EC 1.17.1.9). Catalysed by formate dehydrogenase major subunit: ECL_05089, ECL_05090; formate dehydrogenase iron-sulfur subunit: ECL_05091; formate dehydrogenase subunit gamma: ECL_05092.
* L-Citrulline <=> L-Arginine. L-Arginine + H2O <=> L-Citrulline + Ammonia (R00552, EC 3.5.3.6). Catalysed by arginine deiminase: ECL_00671, ECL_04465.
* L-Arginine <=> D-Arginine (R00567, EC 5.1.1.10). Catalysed by amino-acid racemase: ECL_04167.
* Indole <=> L-Tryptophan. L-Serine + Indole <=> L-Tryptophan + H2O (R00674, EC 4.2.1.20). Catalysed by tryptophan synthase alpha chain: ECL_01725; tryptophan synthase beta chain: ECL_01726.
* 3-Dehydroshikimate <=> Shikimate. Shikimate + PQQ <=> 3-Dehydroshikimate + PQQH2 (R02415, EC 1.1.5.8). Catalysed by quinate dehydrogenase (quinone): ECL_02057.
* Pyridoxal phosphate <=> Pyridoxamine phosphate. Pyridoxamine phosphate + H2O + Oxygen <=> Pyridoxal phosphate + Ammonia + Hydrogen peroxide (R00277, EC 1.4.3.5). Catalysed by pyridoxamine 5'-phosphate oxidase: ECL_02317.
* Pyridoxamine phosphate <=> Pyridoxamine. ATP + Pyridoxamine <=> ADP + Pyridoxamine phosphate (R02493, EC 2.7.1.35). Catalysed by pyridoxine kinase: ECL_02315, ECL_03748.
* D-Glucono-1,5-lactone <=> D-Glucose. D-Glucose + Ubiquinone <=> D-Glucono-1,5-lactone + Ubiquinol (R06620, EC 1.1.5.2). Catalysed by quinoprotein glucose dehydrogenase: ECL_00929.
* D-Gluconic acid <=> 6-Phospho-D-gluconate. ATP + D-Gluconic acid <=> ADP + 6-Phospho-D-gluconate (R01737, EC 2.7.1.12). Catalysed by gluconokinase: ECL_04800.
* 2-Dehydro-3-deoxy-D-gluconate <=> (4S)-4,6-Dihydroxy-2,5-dioxohexanoate. 2-Dehydro-3-deoxy-D-gluconate + NAD+ <=> (4S)-4,6-Dihydroxy-2,5-dioxohexanoate + NADH + H+ (R01542, EC 1.1.1.127). Catalysed by 2-dehydro-3-deoxy-D-gluconate 5-dehydrogenase: ECL_02429, ECL_04175.
* O-Phospho-L-serine <=> L-Cysteine. O-Phospho-L-serine + Hydrogen sulfide <=> L-Cysteine + Orthophosphate (R07274, EC 2.5.1.47). Catalysed by cysteine synthase: ECL_01206, ECL_03744.
* Thiamine <=> Thiamin monophosphate. ATP + Thiamine <=> ADP + Thiamin monophosphate (R02134, EC 2.7.1.89). Catalysed by thiamine kinase: ECL_02530.
* Thymine <=> Thymidine. Thymidine + Orthophosphate <=> Thymine + 2-Deoxy-D-ribose 1-phosphate (R01570, EC 2.4.2.2, 2.4.2.4). Catalysed by thymidine phosphorylase: ECL_00794; purine/pyrimidine-nucleoside phosphorylase: ECL_01149.
* Thymidine <=> dTMP. ATP + Thymidine <=> ADP + dTMP (R01567, EC 2.7.1.21). Catalysed by thymidine kinase: ECL_01634.
* dTTP <=> dTMP. dTTP + H2O <=> dTMP + Diphosphate (R11323, EC 3.6.1.9, 3.6.1.-). Catalysed by nucleoside triphosphate diphosphatase: ECL_04115; nucleoside triphosphate pyrophosphatase: ECL_04631.
* dTMP <=> Thymine. dTMP + H2O <=> Thymine + 2-Deoxy-D-ribose 1-phosphate (R12956, EC 3.2.2.10). Catalysed by pyrimidine/purine-5'-nucleotide nucleosidase: ECL_04128.
* Thymidine <=> dTMP. dTMP + H2O <=> Thymidine + Orthophosphate (R01569, EC 3.1.3.5, 3.1.3.89, 3.1.3.-). Catalysed by 5'-nucleotidase: nagD; 5'/3'-nucleotidase: ECL_04092; 5'-deoxynucleotidase: ECL_03635; pyrimidine 5'-nucleotidase: ECL_00785; 5'-nucleotidase / UDP-sugar diphosphatase: ECL_01250.
* 7,8-Diaminononanoate <=> 8-Amino-7-(carboxyamino)nonanoate. 7,8-Diaminononanoate + CO2 <=> 8-Amino-7-(carboxyamino)nonanoate (R12933, EC 6.3.3.3). Catalysed by dethiobiotin synthetase: ECL_02219, ECL_02958.
* 3-Hydroxypimeloyl-CoA <=> 3-Oxopimeloyl-CoA. 3-Hydroxypimeloyl-CoA + NAD+ <=> 3-Oxopimeloyl-CoA + NADH + H+ (R05305, EC 1.1.1.35). Catalysed by 3-hydroxyacyl-CoA dehydrogenase / enoyl-CoA hydratase / 3-hydroxybutyryl-CoA epimerase: ECL_03682; 3-hydroxyacyl-CoA dehydrogenase / enoyl-CoA hydratase / 3-hydroxybutyryl-CoA epimerase / enoyl-CoA isomerase: ECL_04951.
* 3-Oxopimeloyl-CoA <=> Glutaryl-CoA. 3-Oxopimeloyl-CoA + CoA <=> Glutaryl-CoA + Acetyl-CoA (R05586, EC 2.3.1.16). Catalysed by acetyl-CoA acyltransferase: ECL_03683, ECL_04952.
* Biotin <=> Biotinyl-5'-AMP. ATP + Biotin <=> Diphosphate + Biotinyl-5'-AMP (R01074, EC 6.3.4.15). Catalysed by BirA family transcriptional regulator, biotin operon repressor / biotin---[acetyl-CoA-carboxylase] ligase: ECL_04945.
* Biotinyl-5'-AMP <=> Holo-[carboxylase]. Biotinyl-5'-AMP + Apo-[carboxylase] <=> AMP + Holo-[carboxylase] (R05145, EC 6.3.4.15). Catalysed by BirA family transcriptional regulator, biotin operon repressor / biotin---[acetyl-CoA-carboxylase] ligase: ECL_04945.
* (S)-Allantoin <=> (R)(-)-Allantoin (R03925, EC 5.1.99.3). Catalysed by allantoin racemase: ECL_02662.
* Allantoate <=> (S)-Ureidoglycine. Allantoate + H2O <=> (S)-Ureidoglycine + Ammonia + CO2 (R02423, EC 3.5.3.9). Catalysed by allantoate deiminase: ECL_02649.
* Urea <=> Urea-1-carboxylate. ATP + Urea + HCO3- <=> ADP + Orthophosphate + Urea-1-carboxylate (R00774, EC 6.3.4.6). Catalysed by urea/guanidine carboxylase: ECL_02194.
* Urea-1-carboxylate <=> CO2. Urea-1-carboxylate + H2O <=> 2 CO2 + 2 Ammonia (R00005, EC 3.5.1.54). Catalysed by allophanate hydrolase: ECL_02193.
* Urea <=> HCO3-. Urea + 2 H2O <=> HCO3- + 2 Ammonia (R13420, EC 3.5.1.5). Catalysed by urease subunit alpha: ECL_04389; urease subunit beta: ECL_04388; urease subunit gamma: ECL_04387.

Name of this pathway: Metabolic pathways - Enterobacter cloacae subsp. cloacae ATCC 13047
KEGG pathway enc01100
